# Cardiolipin Biosynthesis CL(i-12:0/i-13:0/i-14:0/a-25:0)[rac] (SMP0382343)

Organism: Homo sapiens
Category: Metabolite Pathway / Metabolic

## Reactions among these elements
1. Dihydroxyacetone phosphate + NADH => Glycerol 3-phosphate + NAD; catalysed by Glycerol-3-phosphate dehydrogenase [NAD(+)], cytoplasmic (GPD1)
2. Isododecanoyl-CoA + Glycerol 3-phosphate => Coenzyme A + LysoPA(i-12:0/0:0); catalysed by Glycerol-3-phosphate acyltransferase (GPAM)
3. LysoPA(i-12:0/0:0) + Isotridecanoyl-CoA => PA(i-12:0/i-13:0) + Coenzyme A; catalysed by 1-Acyl-sn-glycerol-3-phosphate acyltransferase epsilon (AGPAT5)
4. Cytidine triphosphate + PA(i-12:0/i-13:0) => Pyrophosphate + CDP-DG(i-12:0/i-13:0); catalysed by Phosphatidate cytidylyltransferase 2 (CDS2)
5. CDP-DG(i-12:0/i-13:0) + Glycerol 3-phosphate => PGP(i-12:0/i-13:0) + Cytidine monophosphate; catalysed by CDP-diacylglycerol--glycerol-3-phosphate 3-phosphatidyltransferase, mitochondrial (PGS1)

## Proteins
Glycerol-3-phosphate dehydrogenase [NAD(+)], cytoplasmic (GPD1, P21695); 1-Acyl-sn-glycerol-3-phosphate acyltransferase epsilon (AGPAT5, Q9NUQ2); Phosphatidate cytidylyltransferase 2 (CDS2, O95674); CDP-diacylglycerol--glycerol-3-phosphate 3-phosphatidyltransferase, mitochondrial (PGS1, Q32NB8); Phosphatidylglycerophosphatase and protein-tyrosine phosphatase 1 (PTPMT1, Q8WUK0); Cardiolipin synthase (CRLS1, Q9UJA2); Glycerol-3-phosphate acyltransferase

## Genes in the diagram
GPAM

## Metabolites
CDP-DG(i-12:0/i-13:0); CDP-DG(i-14:0/a-25:0); Coenzyme A; Cytidine monophosphate; Cytidine triphosphate; Dihydroxyacetone phosphate; Glycerol 3-phosphate; Hydrogen Ion; Isododecanoyl-CoA; Isotridecanoyl-CoA; LysoPA(i-12:0/0:0); NAD; NADH; PA(i-12:0/i-13:0); PG(16:0/16:0); PGP(i-12:0/i-13:0); Phosphate; Pyrophosphate; Water

## Summary
Cardiolipin (CL) is an important component of the inner mitochondrial membrane where it constitutes about 20% of the total lipid composition. It is essential for the optimal function of numerous enzymes that are involved in mitochondrial energy metabolism (Wikipedia). Cardiolipin biosynthesis occurs mainly in the mitochondria, but there also exists an alternative synthesis route for CDP-diacylglycerol that takes place in the endoplasmic reticulum. This second route may supplement this pathway. All membrane-localized enzymes are coloured dark green in the image. First, dihydroxyacetone phosphate (or glycerone phosphate) from glycolysis is used by the cytosolic enzyme glycerol-3-phosphate dehydrogenase [NAD(+)] to synthesize sn-glycerol 3-phosphate. Second, the mitochondrial outer membrane enzyme glycerol-3-phosphate acyltransferase esterifies an acyl-group to the sn-1 position of sn-glycerol 3-phosphate to form 1-acyl-sn-glycerol 3-phosphate (lysophosphatidic acid or LPA). Third, the enzyme 1-acyl-sn-glycerol-3-phosphate acyltransferase converts LPA into phosphatidic acid (PA or 1,2-diacyl-sn-glycerol 3-phosphate) by esterifying an acyl-group to the sn-2 position of the glycerol backbone. PA is then transferred to the inner mitochondrial membrane to continue cardiolipin synthesis. Fourth, magnesium-dependent phosphatidate cytidylyltransferase catalyzes the conversion of PA into CDP-diacylglycerol. Fifth, CDP-diacylglycerol--glycerol-3-phosphate 3-phosphatidyltransferase synthesizes phosphatidylglycerophosphate (PGP). Sixth, phosphatidylglycerophosphatase and protein-tyrosine phosphatase dephosphorylates PGP to form phosphatidylglycerol (PG). Last, cardiolipin synthase catalyzes the synthesis of cardiolipin by transferring a phosphatidyl group from a second CDP-diacylglycerol to PG. It requires a divalent metal cation cofactor.

## References
PMID 16678169, PMID 21173190, PMID 22409430, PMID 18238778, PMID 24549054, PMID 7772607, PMID 14702039, PMID 17974005